One subsystem of GBS_model (Metcalf-Lab/GBScolonization2022), a genome-scale metabolic model of an organism or community that the file does not name: 3 reactions and 4 genes.
The model file names no subsystems; reactions are grouped by the subsystem or pathway that their identifiers have in BiGG, VMH, KEGG or MetaCyc, so a group may be only a fragment of its pathway.

reaction | equation | compartment | EC | gene rule | PMID
Dihydroneopterin aldolase | Dihydroneopterin → Glycolaldehyde + 2 Amino 4 hydroxy 6 hydroxymethyl 7 8 dihydropteridine | cytosol | - | WP_000214498.1 or WP_000358071.1 | -
Dihydropteroate synthase | 4-Aminobenzoate + 2 Amino 4 hydroxy 6 hydroxymethyl 7 8 dihydropteridine → Dihydropteroate + H2O | cytosol | - | WP_000690157.1 | -
PABB | Chorismate + Ammonium → 4-amino-4-deoxychorismate + H2O | cytosol | 2.6.1.85 | WP_000546858.1 | -

Genes: WP_000214498.1, WP_000358071.1, WP_000690157.1, WP_000546858.1

Subsystem: Folate biosynthesis